# De Novo Triacylglycerol Biosynthesis TG(20:3(8Z,11Z,14Z)/22:0/20:5(5Z,8Z,11Z,14Z,17Z)) (SMP0035169, PW036071)

Organism: Homo sapiens
Category: Metabolic

## Description
A triglyceride (TG, triacylglycerol, TAG, or triacylglyceride) is an ester derived from glycerol and three fatty acids. Triglycerides are the main constituents of body fat in humans and other animals, as well as vegetable fat. They are also present in the blood to enable the bidirectional transference of adipose fat and blood glucose from the liver, and are a major component of human skin oils. (Wikipedia) De novo biosynthesis of triglycerides is also known as the phosphatidic acid pathway, and it is mainly associated with the liver and adipose tissue. All membrane-localized enzymes are coloured dark green in the image. First, dihydroxyacetone phosphate (or glycerone phosphate) from glycolysis is used by the cytosolic enzyme glycerol-3-phosphate dehydrogenase [NAD(+)] to synthesize sn-glycerol 3-phosphate. Second, the mitochondrial outer membrane enzyme glycerol-3-phosphate acyltransferase esterifies an acyl-group to the sn-1 position of sn-glycerol 3-phosphate to form 1-acyl-sn-glycerol 3-phosphate (lysophosphatidic acid or LPA). The next three steps are localized to the endoplasmic reticulum membrane. The enzyme 1-acyl-sn-glycerol-3-phosphate acyltransferase converts LPA into phosphatidic acid (1,2-diacyl-sn-glycerol 3-phosphate) by esterifying an acyl-group to the sn-2 position of the glycerol backbone. Next, magnesium-dependent phosphatidate phosphatase catalyzes the conversion of phosphatidic acid into diacylglycerol. Last, the enzyme diacylglycerol O-acyltransferase synthesizes triacylglycerol from diacylglycerol and a fatty acyl-CoA.

## Proteins
Glycerol-3-phosphate acyltransferase 1, mitochondrial (GPAM, Q9HCL2); Glycerol-3-phosphate dehydrogenase [NAD(+)], cytoplasmic (GPD1, P21695); 1-acyl-sn-glycerol-3-phosphate acyltransferase alpha (AGPAT1, Q99943); Diacylglycerol O-acyltransferase 1 (DGAT1, O75907); Phosphatidate phosphatase LPIN1 (LPIN1, Q14693)

## Metabolites
Coenzyme A; DG(20:3(8Z,11Z,14Z)/22:0/0:0); Dihomo-gamma-Linolenoyl-CoA; Dihydroxyacetone phosphate; Docosanoyl-CoA; Eicosapentaenoyl-CoA; Glycerol 3-phosphate; Hydrogen Ion; LPA(20:3(8Z,11Z,14Z)/0:0); NAD; NADH; PA(20:3(8Z,11Z,14Z)/22:0); Phosphate; TG(20:3(8Z,11Z,14Z)/22:0/20:5(5Z,8Z,11Z,14Z,17Z)); Water

## Steps
1. NADH + Dihydroxyacetone phosphate + Hydrogen Ion => NAD + Glycerol 3-phosphate; catalysed by Glycerol-3-phosphate dehydrogenase [NAD(+)], cytoplasmic (GPD1)
2. Dihomo-gamma-Linolenoyl-CoA + Glycerol 3-phosphate => Coenzyme A + LPA(20:3(8Z,11Z,14Z)/0:0); catalysed by Glycerol-3-phosphate acyltransferase 1, mitochondrial (GPAM)
3. Docosanoyl-CoA + LPA(20:3(8Z,11Z,14Z)/0:0) => Coenzyme A + PA(20:3(8Z,11Z,14Z)/22:0); catalysed by 1-acyl-sn-glycerol-3-phosphate acyltransferase alpha (AGPAT1)
4. Water + PA(20:3(8Z,11Z,14Z)/22:0) => DG(20:3(8Z,11Z,14Z)/22:0/0:0) + Phosphate; catalysed by Phosphatidate phosphatase LPIN1 (LPIN1)
5. DG(20:3(8Z,11Z,14Z)/22:0/0:0) + Eicosapentaenoyl-CoA => Coenzyme A + TG(20:3(8Z,11Z,14Z)/22:0/20:5(5Z,8Z,11Z,14Z,17Z)); catalysed by Diacylglycerol O-acyltransferase 1 (DGAT1)

## Linked pathways
Glycolysis via Dihydroxyacetone phosphate

## References
PMID 18238778, PMID 21873652, PMID 16214399, PMID 8944226, PMID 24549054, PMID 7772607, PMID 14702039, PMID 17974005